One subsystem of lane122s000523_bin.1.p (franciscozorrilla/soil_auxo), a genome-scale metabolic model of an organism or community that the file does not name: 126 reactions and 114 genes.
The model file names no subsystems; reactions are grouped by the subsystem or pathway that their identifiers have in BiGG, VMH, KEGG or MetaCyc, so a group may be only a fragment of its pathway.

reaction | equation | compartment | EC | gene rule | PMID
2-dehydro-D-gluconate reductase (NADH) | 2-Dehydro-D-gluconate + H+ + NADH => D-Gluconate + NAD+ | cytosol | - | NODE_36_length_51845_cov_125_330610_24 | -
Gluconokinase | ATP + D-Gluconate => 6-Phospho-D-gluconate + ADP + H+ | cytosol | 2.7.1.12 | NODE_2_length_364811_cov_120_448743_77 | -
2-dehydro-D-gluconate reductase (NADPH) | 2-Dehydro-D-gluconate + H+ + NADPH => D-Gluconate + NADP+ | cytosol | 1.1.1.215 | NODE_36_length_51845_cov_125_330610_24 | -
2-Inosose dehydratase | 2-Inosose => D-2,3-Diketo 4-deoxy-epi-inositol + H2O | cytosol | 4.2.1.44 | NODE_6_length_295548_cov_129_098108_195 | -
3-hydroxycinnamate hydroxylase | 3-hydroxycinnamic acid + H+ + NADH + O2 => 2,3-dihydroxicinnamic acid + H2O + NAD+ | cytosol | 1.14.13.127 | NODE_23_length_92944_cov_123_342199_46 | -
2,3-dihydroxycinnamate 1,2-dioxygenase | 2,3-dihydroxicinnamic acid + O2 => H+ + 2-hydroxy-6-ketononatrienedioate | cytosol | 1.13.11.16 | - | -
2-hydroxy-6-ketononotrienedioate hydrolase | H2O + 2-hydroxy-6-ketononatrienedioate => Fumarate + H+ + 2-Oxopent-4-enoate | cytosol | 3.7.1.14 | NODE_53_length_34826_cov_106_446142_10 | -
2-oxopent-4-enoate hydratase | H2O + 2-Oxopent-4-enoate => 4-Hydroxy-2-oxopentanoate | cytosol | 4.2.1.80 | NODE_4_length_342622_cov_117_490184_71 or NODE_4_length_342622_cov_117_490184_72 | -
4-hydroxy-2-oxopentanoate aldolase | 4-Hydroxy-2-oxopentanoate => Acetaldehyde + Pyruvate | cytosol | 4.1.2.n4, 4.1.3.39 | - | -
Aldehyde dehydrogenase (acetaldehyde, NAD) | Acetaldehyde + H2O + NAD+ => Acetate + 2 H+ + NADH | cytosol | 1.2.1.3, 1.2.1.5 | NODE_116_length_1383_cov_106_727412_1 or NODE_6_length_295548_cov_129_098108_85 or NODE_7_length_273021_cov_101_809884_114 | -
Aldehyde dehydrogenase (acetaldehyde, NADP) | Acetaldehyde + H2O + NADP+ => Acetate + 2 H+ + NADPH | cytosol | 1.2.1.-, 1.2.1.4, 1.2.1.5 | NODE_2_length_364811_cov_120_448743_183 or NODE_58_length_27444_cov_108_489933_2 | -
2-dehydro-3-deoxy-6-phosphogalactonate aldolase | 2-Dehydro-3-deoxy-D-galactonate 6-phosphate <=> Glyceraldehyde 3-phosphate + Pyruvate | cytosol | 4.1.2.21, 4.1.2.55 | - | -
Methylisocitrate lyase | Methylisocitrate <=> Pyruvate + Succinate | cytosol | 4.1.3.30 | NODE_2_length_364811_cov_120_448743_267 | -
Acetyl-CoA:acetoacetyl-CoA transferase | Acetoacetate + Acetyl-CoA => Acetoacetyl-CoA + Acetate | cytosol | 2.8.3.8, 2.8.3.9 | NODE_13_length_139702_cov_122_783907_15 and NODE_13_length_139702_cov_122_783907_16 | -
N-acetylmuramate 6-phosphate hydrolase | N-acetylmuramate 6-phosphate + H2O => N-Acetyl-D-glucosamine 6-phosphate + D-Lactate | cytosol | 4.2.1.126 | NODE_14_length_139607_cov_125_997198_84 | -
N-acetylglucosamine-6-phosphate deacetylase | N-Acetyl-D-glucosamine 6-phosphate + H2O => Acetate + D-Glucosamine 6-phosphate | cytosol | 3.5.1.25 | NODE_14_length_139607_cov_125_997198_81 | -
Glucosamine-6-phosphate deaminase | D-Glucosamine 6-phosphate + H2O => D-Fructose 6-phosphate + Ammonium | cytosol | 3.5.99.6 | NODE_17_length_105139_cov_124_147998_29 | -
Mannose-6-phosphate isomerase | D-Mannose 6-phosphate <=> D-Fructose 6-phosphate | cytosol | 5.3.1.8 | NODE_32_length_60426_cov_100_171121_31 or NODE_4_length_342622_cov_117_490184_283 | -
N-acetylmannosamine 6-phosphate epimerase | N-Acetyl-D-mannosamine 6-phosphate <=> N-Acetyl-D-glucosamine 6-phosphate | cytosol | 5.1.3.9 | NODE_2_length_364811_cov_120_448743_216 | -
N-Acetylneuraminate lyase | N-Acetylneuraminate => N-Acetyl-D-mannosamine + Pyruvate | cytosol | 4.1.3.3 | NODE_55_length_32683_cov_129_106575_35 | -
N-acetyl-D-mannosamine kinase | N-Acetyl-D-mannosamine + ATP => N-Acetyl-D-mannosamine 6-phosphate + ADP + H+ | cytosol | 2.7.1.60 | NODE_5_length_315243_cov_102_886720_72 | -
Alcohol dehydrogenase (glycerol) | D-Glyceraldehyde + H+ + NADH <=> Glycerol + NAD+ | cytosol | 1.1.1.21, 1.1.1.72 | NODE_18_length_100081_cov_128_266959_78 or NODE_30_length_73272_cov_124_262081_12 or NODE_4_length_342622_cov_117_490184_262 or NODE_5_length_315243_cov_102_886720_266 | -
Glycerol dehydrogenase | Glycerol + NAD+ => Dihydroxyacetone + H+ + NADH | cytosol | 1.1.1.6 | NODE_64_length_20626_cov_107_167210_10 | -
Dihydroxyacetone phosphotransferase | Dihydroxyacetone + Phosphoenolpyruvate => Dihydroxyacetone phosphate + Pyruvate | cytosol | 2.7.1.121 | NODE_22_length_93060_cov_114_457320_43 and NODE_22_length_93060_cov_114_457320_47 and NODE_22_length_93060_cov_114_457320_48 and NODE_40_length_45961_cov_125_668338_17 | -
Alkaline phosphatase | Dihydroxyacetone phosphate + H2O => Dihydroxyacetone + Phosphate | cytosol | 3.1.3.1, 3.1.3.2 | NODE_15_length_125795_cov_116_092994_67 | -
L-fuculose 1-phosphate aldolase | L-Fuculose 1-phosphate <=> Dihydroxyacetone phosphate + L-Lactaldehyde | cytosol | 4.1.2.17 | NODE_30_length_73272_cov_124_262081_54 | -
Glycerol-3-phosphate dehydrogenase (NADP) | Glycerol 3-phosphate + NADP+ <=> Dihydroxyacetone phosphate + H+ + NADPH | cytosol | 1.1.1.94 | NODE_1_length_613328_cov_128_653889_483 | -
Lactaldehyde dehydrogenase | H2O + L-Lactaldehyde + NAD+ => 2 H+ + L-Lactate + NADH | cytosol | 1.2.1.22 | NODE_6_length_295548_cov_129_098108_85 | -
Lacaldehyde reductase (S-propane-1,2-diol forming) | H+ + L-Lactaldehyde + NADH <=> (S)-Propane-1,2-diol + NAD+ | cytosol | 1.1.1.77 | NODE_5_length_315243_cov_102_886720_266 | -
Glycerol kinase | ATP + Glycerol => ADP + Glycerol 3-phosphate + H+ | cytosol | 2.7.1.30 | NODE_2_length_364811_cov_120_448743_164 | -
Alcohol dehydrogenase (butanol) | Butanol + NAD+ <=> Butanal + H+ + NADH | cytosol | 1.1.1.- | NODE_30_length_73272_cov_124_262081_12 or NODE_5_length_315243_cov_102_886720_266 | -
Aldehyde dehydrogenase (butanal, NAD) | Butanal + H2O + NAD+ => Butyrate (n-C4:0) + 2 H+ + NADH | cytosol | - | NODE_6_length_295548_cov_129_098108_85 | -
Acetyl-CoA:butyrate-CoA transferase | Acetyl-CoA + Butyrate (n-C4:0) => Acetate + Butanoyl-CoA | cytosol | 2.8.3.8 | NODE_13_length_139702_cov_122_783907_15 or (NODE_13_length_139702_cov_122_783907_15 and NODE_13_length_139702_cov_122_783907_16) | -
Aldehyde dehydrogenase (phenylacetaldehyde, NAD) | H2O + NAD+ + Phenylacetaldehyde <=> 2 H+ + NADH + Phenylacetic acid | cytosol | 1.2.1.39, 1.2.1.5 | NODE_58_length_27444_cov_108_489933_2 | -
Phenylacetate-CoA ligase | ATP + CoA + Phenylacetic acid => AMP + Phenylacetyl-CoA + Diphosphate | cytosol | 6.2.1.30 | NODE_80_length_10034_cov_102_761876_7 | -
Phenylacetyl-CoA thioesterase | H2O + Phenylacetyl-CoA => CoA + H+ + Phenylacetic acid | cytosol | - | - | -
Aldehyde dehydrogenase (propanal, NADP) | H2O + NADP+ + Propanal => 2 H+ + NADPH + Propionate (n-C3:0) | cytosol | - | NODE_58_length_27444_cov_108_489933_2 | -
Acetate-CoA ligase (ADP-forming) | ATP + CoA + Propionate (n-C3:0) => ADP + Phosphate + Propanoyl-CoA | cytosol | 6.2.1.13 | NODE_1_length_613328_cov_128_653889_480 | -
2-methylcitrate synthase | H2O + Oxaloacetate + Propanoyl-CoA => 2-Methylcitrate + CoA + H+ | cytosol | 2.3.3.5 | - | -
2-methylcitrate dehydratase | 2-Methylcitrate => Cis-2-Methylaconitate + H2O | cytosol | 4.2.1.79 | - | -
2-methylisocitrate dehydratase | Cis-2-Methylaconitate + H2O <=> Methylisocitrate | cytosol | 4.2.1.99 | NODE_44_length_43916_cov_134_266863_32 | -
Phosphate acetyltransferase | Phosphate + Propanoyl-CoA => CoA + Propanoyl phosphate | cytosol | 2.3.1.222, 2.3.1.8 | - | -
Propionate kinase | ADP + Propanoyl phosphate <=> ATP + Propionate (n-C3:0) | cytosol | 2.7.2.15 | NODE_12_length_147622_cov_123_987739_111 or NODE_40_length_45961_cov_125_668338_15 | -
Allantoate amidohydrolase | Allantoate + 2 H2O + 2 H+ => CO2 + 2 Ammonium + (-)-Ureidoglycolate | cytosol | 3.5.3.9 | NODE_6_length_295548_cov_129_098108_141 | -
Altronate hydrolase | D-Altronate => 2-Dehydro-3-deoxy-D-gluconate + H2O | cytosol | 4.2.1.7 | NODE_2_length_364811_cov_120_448743_79 or NODE_31_length_70081_cov_107_550383_46 or NODE_31_length_70081_cov_107_550383_47 or NODE_37_length_49265_cov_120_659145_22 | -
2-dehydro-3-deoxygluconokinase | 2-Dehydro-3-deoxy-D-gluconate + ATP => 2-Dehydro-3-deoxy-D-gluconate 6-phosphate + ADP + H+ | cytosol | 2.7.1.178, 2.7.1.45 | - | -
L-arabinose isomerase | L-Arabinose <=> L-Ribulose | cytosol | 5.3.1.4, 5.3.1.5 | - | -
L-ribulokinase (L-ribulose) | ATP + L-Ribulose => ADP + H+ + L-Ribulose 5-phosphate | cytosol | 2.7.1.16 | - | -
L-ribulose-phosphate 4-epimerase | L-Ribulose 5-phosphate <=> D-Xylulose 5-phosphate | cytosol | 5.1.3.4 | NODE_54_length_33451_cov_123_778330_2 | -
3,5-cyclic-nucleotide phosphodiesterase | Cyclic diguanosine monophosphate + H2O => 5-Phosphoguanylyl(3->5)guanosine + H+ | cytosol | - | NODE_10_length_184505_cov_114_591526_31 or NODE_14_length_139607_cov_125_997198_53 or NODE_32_length_60426_cov_100_171121_57 or NODE_49_length_37567_cov_123_537877_22 or NODE_57_length_31967_cov_126_423236_24 or NODE_5_length_315243_cov_102_886720_257 | -
2-Deoxy-5-Keto-D-gluconate kinase | ATP + 2-Deoxy-5-keto-D-gluconic acid => ADP + 2-Deoxy-5-keto-D-gluconic acid 6-phosphate + H+ | cytosol | 2.7.1.92 | NODE_6_length_295548_cov_129_098108_193 | -
2-Deoxy-5-keto-D-gluconate 6-phosphate aldolase | 2-Deoxy-5-keto-D-gluconic acid 6-phosphate => Dihydroxyacetone phosphate + Malonate semialdehyde | cytosol | 4.1.2.29 | - | -
2,3-diaminopropionate amonnia lyase | 2,3-diaminopropionate + H2O + H+ => 2 Ammonium + Pyruvate | cytosol | 4.3.1.15 | NODE_54_length_33451_cov_123_778330_6 | -
2,4-dihydroxyhept-2-ene-1,7-dioic acid aldolase | 2,4-Dihydroxyhept-2-enedioate => Pyruvate + Succinic semialdehyde | cytosol | 4.1.2.52 | NODE_44_length_43916_cov_134_266863_43 | -
2,5-diketo-D-gluconate reductase | 2,5-diketo-D-gluconate + H+ + NADPH => 2-Dehydro-L-gulonate + NADP+ | cytosol | - | NODE_1_length_613328_cov_128_653889_104 | -
2-Dehydro-L-gulonate reductase to gluconate (NADH) | 2-Dehydro-L-gulonate + H+ + NADH => D-Gluconate + NAD+ | cytosol | - | NODE_26_length_79457_cov_129_393638_39 | -
2-Dehydro-L-gulonate reductase to gluconate (NADPH) | 2-Dehydro-L-gulonate + H+ + NADPH => D-Gluconate + NADP+ | cytosol | - | NODE_26_length_79457_cov_129_393638_39 | -
2-dehydro-L-gulonate reductase (NADH) | 2-Dehydro-L-gulonate + H+ + NADH => L-Idonate + NAD+ | cytosol | - | NODE_26_length_79457_cov_129_393638_39 or NODE_36_length_51845_cov_125_330610_24 | -
L-idonate 5-dehydrogenase | 5-Dehydro-D-gluconate + H+ + NADH <=> L-Idonate + NAD+ | cytosol | 1.1.1.264, 1.1.1.366 | NODE_18_length_100081_cov_128_266959_72 | -
2-dehydro-L-gulonate reductase (NADPH) | 2-Dehydro-L-gulonate + H+ + NADPH => L-Idonate + NADP+ | cytosol | - | NODE_26_length_79457_cov_129_393638_39 or NODE_36_length_51845_cov_125_330610_24 | -
2,5-diketo-D-gluconate reductase (NADH) | 2,5-diketo-D-gluconate + H+ + NADH => 5-Dehydro-D-gluconate + NAD+ | cytosol | - | NODE_26_length_79457_cov_129_393638_39 or NODE_36_length_51845_cov_125_330610_24 | -
5-dehydro-D-gluconate reductase | 5-Dehydro-D-gluconate + H+ + NADPH => D-Gluconate + NADP+ | cytosol | 1.1.1.69 | NODE_18_length_100081_cov_128_266959_73 | -
L-indonate 5-dehydrogenase (NADP) | 5-Dehydro-D-gluconate + H+ + NADPH => L-Idonate + NADP+ | cytosol | 1.1.1.264 | NODE_18_length_100081_cov_128_266959_72 | -
2,5-diketo-D-gluconate reductase (NADPH) | 2,5-diketo-D-gluconate + H+ + NADPH => 5-Dehydro-D-gluconate + NADP+ | cytosol | 1.1.1.215 | NODE_26_length_79457_cov_129_393638_39 or NODE_36_length_51845_cov_125_330610_24 | -
Deoxyribokinase | ATP + Deoxyribose => 2-Deoxy-D-ribose 5-phosphate + ADP + H+ | cytosol | 2.7.1.15 | - | -
Deoxyribose-phosphate aldolase | 2-Deoxy-D-ribose 5-phosphate => Acetaldehyde + Glyceraldehyde 3-phosphate | cytosol | 4.1.2.4 | NODE_20_length_97922_cov_124_832582_53 | -
Phosphopentomutase 2 (deoxyribose) | 2-Deoxy-D-ribose 1-phosphate <=> 2-Deoxy-D-ribose 5-phosphate | cytosol | 5.4.2.7 | NODE_14_length_139607_cov_125_997198_26 | -
D(-)-tartrate dehydratase | D-tartrate => H2O + Oxaloacetate | cytosol | 4.2.1.81 | NODE_14_length_139607_cov_125_997198_106 | -
Formyl-CoA Transferase | Formyl-CoA(4-) + Oxalate <=> Formate + Oxalyl-CoA | cytosol | 2.8.3.16 | NODE_1_length_613328_cov_128_653889_471 | -
Fructose-1-phosphate kinase | ATP + D-Fructose 1-phosphate => ADP + D-Fructose 1,6-bisphosphate + H+ | cytosol | 2.7.1.56 | - | -
Fructoselysine Kinase | ATP + Fructoselysine => ADP + Fructoselysine Phosphate + H+ | cytosol | - | NODE_6_length_295548_cov_129_098108_12 | -
Fructoselysine phosphate deglycase | Fructoselysine Phosphate + H2O <=> D-Glucose 6-phosphate + L-Lysine | cytosol | - | NODE_6_length_295548_cov_129_098108_11 | -
Phosphoglucomutase | D-Glucose 1-phosphate <=> D-Glucose 6-phosphate | cytosol | 5.4.2.2, 5.4.2.5, 5.4.2.8 | NODE_16_length_105645_cov_125_161848_40 or NODE_18_length_100081_cov_128_266959_66 or NODE_60_length_25012_cov_127_534028_7 | -
Alpha,alpha-trehalose-phosphate synthase (UDP-forming) | D-Glucose 6-phosphate + UDPglucose => H+ + Alpha,alpha'-Trehalose 6-phosphate + UDP | cytosol | 2.4.1.15 | NODE_40_length_45961_cov_125_668338_16 | -
Trehalose-6-phosphate hydrolase | H2O + Alpha,alpha'-Trehalose 6-phosphate => D-Glucose 6-phosphate + D-Glucose | cytosol | 3.2.1.122, 3.2.1.93 | NODE_32_length_60426_cov_100_171121_30 | -
Xylose isomerase | D-Glucose <=> D-Fructose | cytosol | 5.3.1.5 | - | -
Trehalose-phosphatase | H2O + Alpha,alpha'-Trehalose 6-phosphate => Phosphate + Trehalose | cytosol | 3.1.3.12 | NODE_40_length_45961_cov_125_668338_15 | -
TREP | Phosphate + Trehalose => D-Glucose 1-phosphate + D-Glucose | cytosol | - | - | -
UDPglucose--hexose-1-phosphate uridylyltransferase | Alpha-D-Galactose 1-phosphate + UDPglucose <=> D-Glucose 1-phosphate + UDPgalactose | cytosol | 2.7.7.12 | - | -
UDPglucose 4-epimerase | UDPglucose <=> UDPgalactose | cytosol | 5.1.3.2 | NODE_1_length_613328_cov_128_653889_211 or NODE_1_length_613328_cov_128_653889_513 or NODE_50_length_35252_cov_132_064733_27 or NODE_50_length_35252_cov_132_064733_7 or NODE_53_length_34826_cov_106_446142_1 | -
Glycerol-2-phosphate phosphatase | Glycerol 2-phosphate + H2O => Glycerol + Phosphate | cytosol | 3.1.3.19 | NODE_57_length_31967_cov_126_423236_19 | -
Galactarate dehydratase | D-Galactarate => 5-Dehydro-4-deoxy-D-glucarate + H2O | cytosol | 4.2.1.42 | NODE_2_length_364811_cov_120_448743_79 | -
5-dehydro-4-deoxyglucarate aldolase | 5-Dehydro-4-deoxy-D-glucarate => 2-Hydroxy-3-oxopropanoate + Pyruvate | cytosol | 4.1.2.20 | NODE_44_length_43916_cov_134_266863_43 | -
Hydroxypyruvate isomerase | Hydroxypyruvate <=> 2-Hydroxy-3-oxopropanoate | cytosol | 5.3.1.22 | NODE_78_length_10895_cov_127_109540_3 | -
Tartronate semialdehyde reductase | 2-Hydroxy-3-oxopropanoate + H+ + NADH <=> (R)-Glycerate + NAD+ | cytosol | 1.1.1.60 | NODE_22_length_93060_cov_114_457320_35 or NODE_26_length_79457_cov_129_393638_47 | -
Galactonate dehydratase | D-Galactonate => 2-Dehydro-3-deoxy-D-galactonate + H2O | cytosol | 4.2.1.140, 4.2.1.6 | NODE_1_length_613328_cov_128_653889_302 | -
2-dehydro-3-deoxygalactonokinase | 2-Dehydro-3-deoxy-D-galactonate + ATP => 2-Dehydro-3-deoxy-D-galactonate 6-phosphate + ADP + H+ | cytosol | 2.7.1.178, 2.7.1.58 | NODE_6_length_295548_cov_129_098108_32 | -
Aldose-1-epimerase | Beta D-Galactose => D-Galactose | periplasm | 5.1.3.3 | NODE_11_length_164100_cov_122_227035_109 | -
A-galactosidase (melibiose) | H2O + Melibiose => D-Galactose + D-Glucose | cytosol | 3.2.1.22 | NODE_2_length_364811_cov_120_448743_243 or NODE_4_length_342622_cov_117_490184_140 | -
Galactokinase | ATP + D-Galactose <=> ADP + Alpha-D-Galactose 1-phosphate + H+ | cytosol | 2.7.1.6 | - | -
Glucarate dehydratase | D-Glucarate => 5-Dehydro-4-deoxy-D-glucarate + H2O | cytosol | 4.2.1.40 | NODE_1_length_613328_cov_128_653889_294 | -
Glucuronate isomerase (D-glucuronate) | D-Glucuronate <=> D-Fructuronate | cytosol | 5.3.1.12 | NODE_1_length_613328_cov_128_653889_55 | -
Mannonate oxidoreductase | D-Mannonate + NAD+ <=> D-Fructuronate + H+ + NADH | cytosol | 1.1.1.57 | NODE_1_length_613328_cov_128_653889_62 | -
Glucuronate isomerase (D-galacturonate) | D-Galacturonate <=> D-Tagaturonate | cytosol | 5.3.1.12 | NODE_1_length_613328_cov_128_653889_55 | -
Tagaturonate reductase | D-Altronate + NAD+ <=> H+ + NADH + D-Tagaturonate | cytosol | 1.1.1.58 | - | -
3-hydroxyadipyl-CoA dehydrogenase (NAD+) | (3S)-3-Hydroxyadipyl-CoA + NAD+ <=> H+ + NADH + 3-Oxoadipyl-CoA | cytosol | 1.1.1.157, 1.1.1.35 | - | -
Hydroxypyruvate reductase (NADH) | H+ + Hydroxypyruvate + NADH => (R)-Glycerate + NAD+ | cytosol | 1.1.1.26, 1.1.1.29, 1.1.1.81 | NODE_20_length_97922_cov_124_832582_55 or NODE_26_length_79457_cov_129_393638_39 or NODE_2_length_364811_cov_120_448743_291 or NODE_36_length_51845_cov_125_330610_24 | -
Hydroxypyruvate reductase (NADPH) | H+ + Hydroxypyruvate + NADPH => (R)-Glycerate + NADP+ | cytosol | 1.1.1.79, 1.1.1.81 | NODE_20_length_97922_cov_124_832582_55 or NODE_26_length_79457_cov_129_393638_39 or NODE_36_length_51845_cov_125_330610_24 | -
Acetyl-CoA:hexanoate-CoA transferase | Acetyl-CoA + Hexanoate (n-C6:0) => Acetate + Hexanoyl-CoA (n-C6:0CoA) | cytosol | 2.8.3.8 | NODE_13_length_139702_cov_122_783907_15 or (NODE_13_length_139702_cov_122_783907_15 and NODE_13_length_139702_cov_122_783907_16) | -
B-galactosidase | H2O + Lactose => D-Galactose + D-Glucose | periplasm | 3.2.1.108, 3.2.1.23 | NODE_3_length_344216_cov_124_715987_86 | -
Malate decarboxylating oxidoreductase (decarboxylating) | D-Malate + NAD+ => CO2 + NADH + Pyruvate | cytosol | 1.1.1.83 | NODE_33_length_59964_cov_125_155009_39 or NODE_4_length_342622_cov_117_490184_309 | -
3-Methylbutanoyl-CoA:(acceptor) 2,3-oxidoreductase | FAD + Isovaleryl-CoA <=> 3-Methylbut-2-enoyl-CoA + FADH2 | cytosol | 1.3.8.4, 1.3.8.7, 1.3.99.10 | NODE_2_length_364811_cov_120_448743_18 | -
Methylmalonyl-CoA mutase | Succinyl-CoA => (S)-Methylmalonyl-CoA | cytosol | - | NODE_1_length_613328_cov_128_653889_20 | -
Methylmalonyl-CoA decarboxylase | H+ + (S)-Methylmalonyl-CoA => CO2 + Propanoyl-CoA | cytosol | 4.1.1.41, 4.1.1.9 | - | -
Methylmalonyl-CoA epimerase | (R)-Methylmalonyl-CoA <=> (S)-Methylmalonyl-CoA | cytosol | 5.1.99.1 | NODE_34_length_58814_cov_110_542384_3 | -
Methylmalonyl-CoA mutase | Succinyl-CoA => (R)-Methylmalonyl-CoA | cytosol | 5.4.99.2 | NODE_1_length_613328_cov_128_653889_20 | -
D-mannonate hydrolyase | D-Mannonate => 2-Dehydro-3-deoxy-D-gluconate + H2O | cytosol | 4.2.1.8 | NODE_11_length_164100_cov_122_227035_134 | -
Phosphomannomutase | D-Mannose 1-phosphate <=> D-Mannose 6-phosphate | cytosol | 5.4.2.8 | NODE_6_length_295548_cov_129_098108_29 | -
Phosphopentomutase | Alpha-D-Ribose 1-phosphate <=> Alpha-D-Ribose 5-phosphate | cytosol | 5.4.2.2, 5.4.2.7 | NODE_14_length_139607_cov_125_997198_26 | -
Ribokinase | ATP + D-Ribose => ADP + H+ + Alpha-D-Ribose 5-phosphate | cytosol | 2.7.1.15 | NODE_11_length_164100_cov_122_227035_110 or NODE_27_length_78155_cov_132_717155_30 or NODE_6_length_295548_cov_129_098108_31 | -
Sucrose hydrolyzing enzyme | H2O + Sucrose => D-Fructose + D-Glucose | cytosol | 2.4.1.10, 2.4.1.4, 2.4.1.9, 3.2.1.10, 3.2.1.20, 3.2.1.26, 3.2.1.48 | NODE_32_length_60426_cov_100_171121_30 | -
L(+)-tartrate dehydratase | L-tartrate => H2O + Oxaloacetate | cytosol | 4.2.1.32 | NODE_15_length_125795_cov_116_092994_92 or NODE_15_length_125795_cov_116_092994_93 | -
Alpha,alpha-trehalase (periplasm) | H2O + Trehalose => 2 D-Glucose | periplasm | 3.2.1.28 | NODE_7_length_273021_cov_101_809884_24 | -
Acyl-CoA dehydrogenase (pentanoyl-CoA) | FAD + Pentanoyl-CoA <=> FADH2 + Pent-2-enoyl-CoA | cytosol | - | NODE_12_length_147622_cov_123_987739_30 or NODE_14_length_139607_cov_125_997198_12 or NODE_1_length_613328_cov_128_653889_68 or NODE_1_length_613328_cov_128_653889_69 or NODE_21_length_97733_cov_123_830958_87 or NODE_25_length_84810_cov_124_764708_70 or NODE_5_length_315243_cov_102_886720_12 | -
Xylose isomerase | D-Xylose <=> D-Xylulose | cytosol | 5.3.1.5 | - | -
Xylulokinase | ATP + D-Xylulose => ADP + H+ + D-Xylulose 5-phosphate | cytosol | 2.7.1.17 | NODE_4_length_342622_cov_117_490184_210 | -
Amylomaltase (maltohexaose) | Maltose + Maltohexaose => D-Glucose + Maltoheptaose | cytosol | 2.4.1.25 | - | -
Maltodextrin glucosidase (maltoheptaose) | H2O + Maltoheptaose => D-Glucose + Maltohexaose | cytosol | 3.2.1.20 | NODE_2_length_364811_cov_120_448743_243 or NODE_32_length_60426_cov_100_171121_30 | -
Maltodextrin glucosidase (maltohexaose) | H2O + Maltohexaose => D-Glucose + Maltopentaose | cytosol | 3.2.1.20 | NODE_2_length_364811_cov_120_448743_243 or NODE_32_length_60426_cov_100_171121_30 | -
Maltodextrin glucosidase (maltopentaose) | H2O + Maltopentaose => D-Glucose + Maltotetraose | cytosol | 3.2.1.20, 3.2.1.74 | NODE_2_length_364811_cov_120_448743_243 or NODE_32_length_60426_cov_100_171121_30 | -
Maltodextrin glucosidase (maltotetraose) | H2O + Maltotetraose => D-Glucose + Maltotriose | cytosol | - | NODE_2_length_364811_cov_120_448743_243 or NODE_32_length_60426_cov_100_171121_30 | -
Maltodextrin glucosidase (maltotriose) | H2O + Maltotriose => D-Glucose + Maltose | cytosol | 3.2.1.20 | NODE_2_length_364811_cov_120_448743_243 or NODE_32_length_60426_cov_100_171121_30 | -
Gamma-glutamyl-gamma aminobutyric acid dehydrogenase | Gamma-glutamyl-gamma-butyraldehyde + H2O + NADP+ <=> Gamma-glutamyl-gamma aminobutyric acid + 2 H+ + NADPH | cytosol | 1.2.1.- | NODE_7_length_273021_cov_101_809884_114 | -
Gamma-glutamyl-gamma-aminobutyric acid hydrolase | Gamma-glutamyl-gamma aminobutyric acid + H2O => 4-Aminobutanoate + L-Glutamate | cytosol | 3.5.1.94 | - | -
Gamma glutamyl putrescine synthase | ATP + L-Glutamate + Putrescine => ADP + Gamma-glutamyl-putrescine + H+ + Phosphate | cytosol | 6.3.1.11 | - | -
Gamma glutamyl putrescine oxidase | Gamma-glutamyl-putrescine + H2O + O2 => Gamma-glutamyl-gamma-butyraldehyde + Hydrogen peroxide + Ammonium | cytosol | - | NODE_1_length_613328_cov_128_653889_144 or NODE_4_length_342622_cov_117_490184_123 | -

Genes: NODE_36_length_51845_cov_125_330610_24, NODE_26_length_79457_cov_129_393638_39, NODE_6_length_295548_cov_129_098108_195, NODE_23_length_92944_cov_123_342199_46, NODE_18_length_100081_cov_128_266959_73, NODE_13_length_139702_cov_122_783907_15, NODE_13_length_139702_cov_122_783907_16, NODE_1_length_613328_cov_128_653889_480, NODE_14_length_139607_cov_125_997198_84, NODE_55_length_32683_cov_129_106575_35, NODE_14_length_139607_cov_125_997198_81, NODE_18_length_100081_cov_128_266959_78, NODE_30_length_73272_cov_124_262081_12, NODE_4_length_342622_cov_117_490184_262, NODE_5_length_315243_cov_102_886720_266, NODE_58_length_27444_cov_108_489933_2, NODE_116_length_1383_cov_106_727412_1, NODE_6_length_295548_cov_129_098108_85, NODE_7_length_273021_cov_101_809884_114, NODE_2_length_364811_cov_120_448743_183, NODE_15_length_125795_cov_116_092994_67, NODE_6_length_295548_cov_129_098108_141, NODE_2_length_364811_cov_120_448743_79, NODE_31_length_70081_cov_107_550383_46, NODE_31_length_70081_cov_107_550383_47, NODE_37_length_49265_cov_120_659145_22, NODE_2_length_364811_cov_120_448743_216, NODE_5_length_315243_cov_102_886720_72, NODE_10_length_184505_cov_114_591526_31, NODE_14_length_139607_cov_125_997198_53, NODE_32_length_60426_cov_100_171121_57, NODE_49_length_37567_cov_123_537877_22, NODE_57_length_31967_cov_126_423236_24, NODE_5_length_315243_cov_102_886720_257, NODE_6_length_295548_cov_129_098108_193, NODE_54_length_33451_cov_123_778330_6, NODE_6_length_295548_cov_129_098108_32, NODE_22_length_93060_cov_114_457320_43, NODE_22_length_93060_cov_114_457320_47, NODE_22_length_93060_cov_114_457320_48, NODE_40_length_45961_cov_125_668338_17, NODE_44_length_43916_cov_134_266863_43, NODE_1_length_613328_cov_128_653889_104, NODE_20_length_97922_cov_124_832582_53, NODE_14_length_139607_cov_125_997198_106, NODE_30_length_73272_cov_124_262081_54, NODE_1_length_613328_cov_128_653889_471, NODE_6_length_295548_cov_129_098108_11, NODE_6_length_295548_cov_129_098108_12, NODE_57_length_31967_cov_126_423236_19, NODE_1_length_613328_cov_128_653889_483, NODE_17_length_105139_cov_124_147998_29, NODE_1_length_613328_cov_128_653889_302, NODE_11_length_164100_cov_122_227035_109, NODE_2_length_364811_cov_120_448743_243, NODE_4_length_342622_cov_117_490184_140, NODE_1_length_613328_cov_128_653889_144, NODE_4_length_342622_cov_117_490184_123, NODE_1_length_613328_cov_128_653889_294, NODE_64_length_20626_cov_107_167210_10, NODE_2_length_364811_cov_120_448743_164, NODE_2_length_364811_cov_120_448743_77, NODE_1_length_613328_cov_128_653889_55, NODE_53_length_34826_cov_106_446142_10, NODE_78_length_10895_cov_127_109540_3, NODE_20_length_97922_cov_124_832582_55, NODE_2_length_364811_cov_120_448743_291, NODE_18_length_100081_cov_128_266959_72, NODE_3_length_344216_cov_124_715987_86, NODE_33_length_59964_cov_125_155009_39, NODE_4_length_342622_cov_117_490184_309, NODE_32_length_60426_cov_100_171121_31, NODE_4_length_342622_cov_117_490184_283, NODE_1_length_613328_cov_128_653889_62, NODE_2_length_364811_cov_120_448743_18, NODE_2_length_364811_cov_120_448743_267, NODE_44_length_43916_cov_134_266863_32, NODE_32_length_60426_cov_100_171121_30, NODE_34_length_58814_cov_110_542384_3, NODE_1_length_613328_cov_128_653889_20, NODE_11_length_164100_cov_122_227035_134, NODE_4_length_342622_cov_117_490184_71, NODE_4_length_342622_cov_117_490184_72, NODE_80_length_10034_cov_102_761876_7, NODE_16_length_105645_cov_125_161848_40, NODE_18_length_100081_cov_128_266959_66, NODE_60_length_25012_cov_127_534028_7, NODE_6_length_295548_cov_129_098108_29, NODE_12_length_147622_cov_123_987739_111, NODE_40_length_45961_cov_125_668338_15, NODE_14_length_139607_cov_125_997198_26, NODE_11_length_164100_cov_122_227035_110, NODE_27_length_78155_cov_132_717155_30, NODE_6_length_295548_cov_129_098108_31, NODE_54_length_33451_cov_123_778330_2, NODE_15_length_125795_cov_116_092994_92, NODE_15_length_125795_cov_116_092994_93, NODE_40_length_45961_cov_125_668338_16, NODE_7_length_273021_cov_101_809884_24, NODE_22_length_93060_cov_114_457320_35, NODE_26_length_79457_cov_129_393638_47, NODE_1_length_613328_cov_128_653889_211, NODE_1_length_613328_cov_128_653889_513, NODE_50_length_35252_cov_132_064733_27, NODE_50_length_35252_cov_132_064733_7, NODE_53_length_34826_cov_106_446142_1, NODE_12_length_147622_cov_123_987739_30, NODE_14_length_139607_cov_125_997198_12, NODE_1_length_613328_cov_128_653889_68, NODE_1_length_613328_cov_128_653889_69, NODE_21_length_97733_cov_123_830958_87, NODE_25_length_84810_cov_124_764708_70, NODE_5_length_315243_cov_102_886720_12, NODE_4_length_342622_cov_117_490184_210

Subsystem: Alternate Carbon Metabolism